One subsystem of AGORA2 Escherichia coli KTE60, a genome-scale metabolic model of Escherichia coli KTE60, version 2.01: 17 reactions and 29 genes.

- 5-amino-1-(5-phospho-D-ribosyl)imidazole-4-carboxylate + proton → 5-amino-1-(5-phospho-D-ribosyl)imidazole + Carbon dioxide in the cytosol. 5aizc decarboxylase (EC 4.1.1.21), encoded by (A1SS_RS07910 and A1SS_RS07915) or A1SS_RS07915 or A1SS_RS07910. MetaNetX MNXR81638.
- 5-Hydroxyisourate + Water ⇌ 5-Hydroxy-2-oxo-4-ureido-2,5-dihydro-1H-imidazole-5-carboxylate + proton in the cytosol. 5-Hydroxyisourate amidohydrolase, encoded by A1SS_RS05135 or WP_000126520.1.
- Adenosine + Water + proton → Inosine + Ammonium in the cytosol. Adenosine Deaminase (EC 3.5.4.4), encoded by WP_000567511.1 or A1SS_RS02290. Rhea 24411; KEGG R01560; MetaNetX MNXR95432.
- Inosine + hydrogenphosphate ⇌ Hypoxanthine + alpha-D-Ribose 1-phosphate in the cytosol. Purine-Nucleoside Phosphorylase (Inosine) (EC 2.4.2.1, 2.4.2.15), encoded by A1SS_RS21190 or A1SS_RS18125 or (WP_000283878.1 or WP_000224879.1). Rhea 27649; KEGG R01863; MetaNetX MNXR103347.
- Deoxyinosine + hydrogenphosphate ⇌ 2-Deoxy-D-ribose 1-phosphate + Hypoxanthine in the cytosol. Purine-Nucleoside Phosphorylase (Deoxyinosine) (EC 2.4.2.1, 2.4.2.4), encoded by A1SS_RS21190 or A1SS_RS18125 or (WP_000224879.1 or WP_000283878.1). Rhea 27753; KEGG R02748; MetaNetX MNXR103348.
- 2-deoxyadenosine + hydrogenphosphate ⇌ 2-Deoxy-D-ribose 1-phosphate + Adenine in the cytosol. Purine-Nucleoside Phosphorylase (Deoxyadenosine) (EC 2.4.2.1), encoded by A1SS_RS21190 or A1SS_RS18125 or (WP_000283878.1 or WP_000224879.1). Rhea 27745; KEGG R02557; MetaNetX MNXR103344.
- Deoxyguanosine + hydrogenphosphate ⇌ 2-Deoxy-D-ribose 1-phosphate + Guanine in the cytosol. Purine-Nucleoside Phosphorylase (Deoxyguanosine) (EC 2.4.2.1, 2.4.2.4), encoded by A1SS_RS21190 or A1SS_RS18125 or (WP_000224879.1 or WP_000283878.1). Rhea 27741; KEGG R01969; MetaNetX MNXR103346.
- Guanine + Water + proton → Ammonium + Xanthine in the cytosol. Guanine Deaminase (EC 3.5.4.3), encoded by (A1SS_RS16075 or WP_000012245.1) or (WP_000567511.1 or A1SS_RS02290). Rhea 14668; KEGG R01676; MetaNetX MNXR100464.
- Diphosphate + Xanthosine 5-phosphate ⇌ 5-Phospho-alpha-D-ribose 1-diphosphate + Xanthine in the cytosol. Xanthine phosphoribosyltransferase, reversible (EC 2.4.2.22, 2.4.2.8), encoded by A1SS_RS20460 or A1SS_RS09095 or WP_001291991.1. MetaNetX MNXR70076.
- Water + Nicotinamide adenine dinucleotide + Xanthine → proton + Nicotinamide adenine dinucleotide - reduced + Urate in the cytosol. Xanthine:NAD+ Oxidoreductase (EC 1.17.1.4), encoded by A1SS_RS16160 and A1SS_RS16155 and A1SS_RS16150. MetaNetX MNXR5348.
- Guanosine + hydrogenphosphate ⇌ Guanine + alpha-D-Ribose 1-phosphate in the cytosol. Purine-Nucleoside Phosphorylase (Guanosine) (EC 2.4.2.1, 2.4.2.15), encoded by A1SS_RS21190 or A1SS_RS18125 or (WP_000283878.1 or WP_000224879.1). Rhea 13236; KEGG R02147; MetaNetX MNXR103345.
- Nebularine + hydrogenphosphate ⇌ Purine + alpha-D-Ribose 1-phosphate in the cytosol. Purine nucleoside:orthophosphate ribosyltransferase, encoded by WP_000283878.1 or WP_000224879.1.
- Adenosine + Water → Adenine + D-ribose in the cytosol. adenosine hydrolase (EC 3.2.2.8), encoded by A1SS_RS20960 or A1SS_RS20955 or A1SS_RS19235. MetaNetX MNXR68287.
- Allantoin + Water → allantoate + proton in the cytosol. allantoinase (EC 3.5.2.5), encoded by A1SS_RS07965. MetaNetX MNXR81659.
- Water + IMP → Inosine + hydrogenphosphate in the cytosol. 5-Nucleotidase (IMP) (EC 3.1.3.5, 3.1.3.99), encoded by A1SS_RS10315 or A1SS_RS10320 or A1SS_RS10305 or A1SS_RS08095. Rhea 27721; KEGG R01126; MetaNetX MNXR102030.
- Nicotinamide adenine dinucleotide + (-)-Ureidoglycolate → proton + Nicotinamide adenine dinucleotide - reduced + Oxalureate in the cytosol. ureidoglycolate dehydrogenase (EC 1.1.1.154), encoded by (A1SS_RS07940 or WP_000703882.1 or WP_000214542.1) or (WP_000214542.1 or A1SS_RS07940 or WP_000703882.1). MetaNetX MNXR5296.
- Nicotinamide adenine dinucleotide phosphate + (-)-Ureidoglycolate ⇌ proton + Nicotinamide adenine dinucleotide phosphate - reduced + Oxalureate in the cytosol. (S)-urdglyc[c]:nad[c]P+ oxidoreductase (EC 1.1.1.154), encoded by (WP_000214542.1 or A1SS_RS07940 or WP_000703882.1) or (WP_000703882.1 or A1SS_RS07940 or WP_000214542.1). MetaNetX MNXR6856.

Subsystem: Purine catabolism